One subsystem of KBase model GCF_001007935.1, a genome-scale metabolic model of Nitrosomonas communis: 3 reactions and 3 genes.
The model file names no subsystems; reactions are grouped by the subsystem or pathway that their identifiers have in BiGG, VMH, KEGG or MetaCyc, so a group may be only a fragment of its pathway.

reaction | equation | compartment | EC | gene rule | PMID
Protocatechuate:oxygen 3,4-oxidoreductase (decyclizing) | O2 + Protocatechuate -> 2 H+ + 3-Carboxy-cis,cis-muconate | cytosol | 1.13.11.3 | AAW31_RS07705 | -
4-Carboxymuconolactone carboxy-lyase | H+ + 4-Carboxymuconolactone -> CO2 + 3-oxoadipate-enol-lactone | cytosol | 4.1.1.44 | AAW31_RS13995 | -
4-Carboxymethylbut-3-en-4-olide enol-lactonohydrolase | H2O + 3-oxoadipate-enol-lactone -> H+ + 3-Oxoadipate | cytosol | 3.1.1.24 | AAW31_RS09925 | -

Subsystem: Benzoate degradation